O-Antigen nucleotide sugar biosynthesis - Tardiphaga sp. vice154
KEGG pathway tarv00541
Organism: Tardiphaga sp. vice154 (Prokaryotes > Bacteria > Alphaproteobacteria > Tardiphaga)
Genes are placed on KEGG's reference pathway by orthology. The organism may not use every step.
Only part of this genome's gene assignments is listed here.
Class: Metabolism > Glycan biosynthesis and metabolism

[dTDP-L-Rha biosynthesis, Glc-1P => dTDP-L-Rha (module M00793, complete in this genome)]
1. D-Glucose 1-phosphate => dTDP-glucose. Reaction R02328.
2. dTDP-glucose => dTDP-4-oxo-6-deoxy-D-glucose. dTDP-glucose <=> dTDP-4-oxo-6-deoxy-D-glucose + H2O (R06513, EC 4.2.1.46). Catalysed by dTDP-glucose 4,6-dehydratase: rfbB (FIU28_16730), rfbB (FIU28_19055).
3. dTDP-4-oxo-6-deoxy-D-glucose => dTDP-4-dehydro-beta-L-rhamnose. Reaction R06514.
4. dTDP-4-dehydro-beta-L-rhamnose => dTDP-L-rhamnose. dTDP-L-rhamnose + NADP+ <=> dTDP-4-dehydro-beta-L-rhamnose + NADPH + H+ (R02777, EC 1.1.1.133). Catalysed by dTDP-4-dehydrorhamnose reductase: rfbD (FIU28_16740), rfbD (FIU28_19050).

[ADP-LDmanHep biosynthesis, sedoheptulose-7P => ADP-LDmanHep (module M00064, partly present)]
1. Sedoheptulose 7-phosphate => D-glycero-beta-D-manno-Heptose 7-phosphate. Reaction R05645.
2. D-glycero-beta-D-manno-Heptose 7-phosphate => D-glycero-beta-D-manno-Heptose 1,7-bisphosphate. ATP + D-glycero-beta-D-manno-Heptose 7-phosphate <=> ADP + D-glycero-beta-D-manno-Heptose 1,7-bisphosphate (R05646, EC 2.7.1.167). Catalysed by D-beta-D-heptose 7-phosphate kinase / D-beta-D-heptose 1-phosphate adenosyltransferase: rfaE1 (FIU28_18205).
3. D-glycero-beta-D-manno-Heptose 1,7-bisphosphate => D-glycero-beta-D-manno-Heptose 1-phosphate. D-glycero-beta-D-manno-Heptose 1,7-bisphosphate + H2O <=> D-glycero-beta-D-manno-Heptose 1-phosphate + Orthophosphate (R05647, EC 3.1.3.82). Catalysed by D-glycero-D-manno-heptose 1,7-bisphosphate phosphatase: FIU28_18220.
4. D-glycero-beta-D-manno-Heptose 1-phosphate => ADP-D-glycero-beta-D-manno-heptose. ATP + D-glycero-beta-D-manno-Heptose 1-phosphate <=> Diphosphate + ADP-D-glycero-beta-D-manno-heptose (R05644, EC 2.7.7.70). Catalysed by D-beta-D-heptose 7-phosphate kinase / D-beta-D-heptose 1-phosphate adenosyltransferase: rfaE1.
5. ADP-D-glycero-beta-D-manno-heptose <=> ADP-L-glycero-beta-D-manno-heptose (R05176, EC 5.1.3.20). Catalysed by ADP-L-glycero-D-manno-heptose 6-epimerase: rfaD (FIU28_18210).

[CDP-Abe biosynthesis, Glc-1P => CDP-Abe (module M01030, partly present)]
1. D-Glucose 1-phosphate <=> CDP-glucose. CTP + D-Glucose 1-phosphate <=> Diphosphate + CDP-glucose (R00956, EC 2.7.7.33). Catalysed by glucose-1-phosphate cytidylyltransferase: rfbF (FIU28_19160).
2. CDP-glucose => CDP-4-dehydro-6-deoxy-D-glucose. CDP-glucose <=> CDP-4-dehydro-6-deoxy-D-glucose + H2O (R02426, EC 4.2.1.45). Catalysed by CDP-glucose 4,6-dehydratase: rfbG (FIU28_19155).
3. CDP-4-dehydro-6-deoxy-D-glucose => CDP-4-dehydro-3,6-dideoxy-D-glucose. Reaction R03391 or R03392.
4. CDP-4-dehydro-3,6-dideoxy-D-glucose => CDP-abequose. Reaction R08711.

[Further reactions]
  3-Deoxy-D-manno-octulosonate => CMP-3-deoxy-D-manno-octulosonate. CTP + 3-Deoxy-D-manno-octulosonate <=> Diphosphate + CMP-3-deoxy-D-manno-octulosonate (R03351, EC 2.7.7.38). Catalysed by 3-deoxy-manno-octulosonate cytidylyltransferase (CMP-KDO synthetase): FIU28_21950.
  D-glycero-alpha-D-manno-Heptose 1,7-bisphosphate => D-glycero-alpha-D-manno-Heptose 1-phosphate. D-glycero-alpha-D-manno-Heptose 1,7-bisphosphate + H2O <=> D-glycero-alpha-D-manno-Heptose 1-phosphate + Orthophosphate (R09771, EC 3.1.3.83). Catalysed by D-glycero-D-manno-heptose 1,7-bisphosphate phosphatase: FIU28_18220.
  dTDP-4-oxo-6-deoxy-D-glucose => dTDP-4-amino-4,6-dideoxy-D-galactose. dTDP-4-amino-4,6-dideoxy-D-galactose + 2-Oxoglutarate <=> dTDP-4-oxo-6-deoxy-D-glucose + L-Glutamate (R04438, EC 2.6.1.59). Catalysed by dTDP-4-amino-4,6-dideoxygalactose transaminase: rffA (FIU28_18965).
  GDP-mannose => GDP-4-dehydro-6-deoxy-D-mannose. GDP-mannose <=> GDP-4-dehydro-6-deoxy-D-mannose + H2O (R00888, EC 4.2.1.47). Catalysed by GDPmannose 4,6-dehydratase: gmd (FIU28_19035).
  D-Mannose 1-phosphate <=> GDP-mannose. GTP + D-Mannose 1-phosphate <=> Diphosphate + GDP-mannose (R00885, EC 2.7.7.13). Catalysed by mannose-1-phosphate guanylyltransferase / mannose-6-phosphate isomerase: FIU28_18185.
  N-Acetyl-alpha-D-glucosamine 1-phosphate => UDP-N-acetyl-alpha-D-glucosamine. UTP + N-Acetyl-alpha-D-glucosamine 1-phosphate <=> Diphosphate + UDP-N-acetyl-alpha-D-glucosamine (R00416, EC 2.7.7.23). Catalysed by bifunctional UDP-N-acetylglucosamine pyrophosphorylase / glucosamine-1-phosphate N-acetyltransferase: glmU (FIU28_15080).

[Modules complete in this genome]
  dTDP-L-Rha biosynthesis, Glc-1P => dTDP-L-Rha (M00793)
  GDP-D-Rha biosynthesis, GDP-Man => GDP-D-Rha (M01018)
